Cysteine and methionine metabolism in Lactobacillus johnsonii
Subsystem of Lactobacillus johnsonii strain 770_LJOH (Tjmoutinho/Lactobacillus), a genome-scale metabolic model of Lactobacillus johnsonii. It holds 4 reactions and 6 genes.
The model file names no subsystems; reactions are grouped by the subsystem or pathway that their identifiers have in BiGG, VMH, KEGG or MetaCyc, so a group may be only a fragment of its pathway.

- H2O + 5-Methylthioadenosine <-> Adenine + 5-Methylthio-D-ribose in the cytosol. Methylthioadenosine methylthioribohydrolase (EC 3.2.2.16, 3.2.2.9), encoded by 33959_._145_._peg_._1457 and 33959_._145_._peg_._1457.
- H2O + S-Adenosyl-homocysteine <-> Adenine + S-Ribosylhomocysteine in the cytosol. S-Adenosyl-L-homocysteine homocysteinylribohydrolase (EC 3.2.2.9), encoded by 33959_._145_._peg_._1457 and 33959_._145_._peg_._1457.
- H2O + ATP + L-Methionine -> Phosphate + PPi + S-Adenosyl-L-methionine + H+ in the cytosol. ATP:L-methionine S-adenosyltransferase (EC 2.5.1.6), encoded by 33959_._145_._peg_._384.
- NAD + 3-Mercaptolactate <-> NADH + H+ + Mercaptopyruvate in the cytosol. 3-Mercaptolactate:NAD+ oxidoreductase (EC 1.1.1.27), encoded by 33959_._145_._peg_._1018 or 33959_._145_._peg_._544 or 33959_._145_._peg_._75 or 33959_._145_._peg_._817.

Genes: 33959_._145_._peg_._1457, 33959_._145_._peg_._384, 33959_._145_._peg_._1018, 33959_._145_._peg_._544, 33959_._145_._peg_._75, 33959_._145_._peg_._817